2014_11_19_rxns_removed (marichards/methanococcus): Glycine, serine and threonine metabolism
Organism: an organism or community that the file does not name
14 reactions and 14 genes.
The model file names no subsystems; reactions are grouped by the subsystem or pathway that their identifiers have in BiGG, VMH, KEGG or MetaCyc, so a group may be only a fragment of its pathway.

reaction | equation | compartment | EC | gene rule | PMID
rxn01101_c0: 3-Phospho-D-glycerate:NAD+ 2-oxidoreductase | NAD + 3-Phosphoglycerate <-> H + NADH + 3-Phosphonooxypyruvate | cytosol | 1.1.1.95 | mmp1588 or mmp0870 | -
rxn02914_c0: 3-Phosphoserine:2-oxoglutarate aminotransferase | 3-Phosphonooxypyruvate + L-Glutamate -> 2-Oxoglutarate + phosphoserine | cytosol | 2.6.1.52 | mmp0391 | -
rxn00420_c0: L-O-Phosphoserine phosphohydrolase | H2O + phosphoserine -> H + Phosphate + L-Serine | cytosol | 3.1.3.3 | mmp0542 or mmp0541 | -
rxn01964_c0: L-Serine hydro-lyase (adding indoleglycerol-phosphate) | L-Serine + Indoleglycerol_phosphate -> H2O + Glyceraldehyde3-phosphate + L-Tryptophan | cytosol | 4.2.1.20 | mmp1002 and mmp1003 | -
rxn00692_c0: 5,10-Methylenetetrahydrofolate:glycine hydroxymethyltransferase | L-Serine + Tetrahydrofolate -> H2O + Glycine + 5-10-Methylenetetrahydrofolate | cytosol | 2.1.2.1 | - | -
rxn05909_c0: L-Serine hydro-lyase (adding homocysteine) | H2S + L-Serine -> H2O + L-Cysteine | cytosol | 4.2.1.22 | - | -
rxn00337_c0: ATP:L-aspartate 4-phosphotransferase | H + ATP + L-Aspartate <-> ADP + 4-Phospho-L-aspartate | cytosol | 2.7.2.4 | mmp1017 | -
rxn01643_c0: L-Aspartate-4-semialdehyde:NADP+ oxidoreductase (phosphorylating) | NADPH + 4-Phospho-L-aspartate -> NADP + Phosphate + L-Aspartate4-semialdehyde | cytosol | 1.2.1.11 | mmp1391 | -
rxn01302_c0: L-Homoserine:NADP+ oxidoreductase | H + NADPH + L-Aspartate4-semialdehyde -> NADP + L-Homoserine | cytosol | 1.1.1.3 | mmp1702 | -
rxn01300_c0: ATP:L-homoserine O-phosphotransferase | L-Homoserine + ATP <-> ADP + O-Phospho-L-homoserine | cytosol | 2.7.1.39 | mmp0295 | -
rxn01069_c0: O-Phospho-L-homoserine phospho-lyase (adding water) | H2O + O-Phospho-L-homoserine -> H + L-Threonine + Phosphate | cytosol | 4.2.3.1, 4.2.99.2 | mmp0135 | -
rxn01301_c0: L-Homoserine:NAD+ oxidoreductase | H + NADH + L-Aspartate4-semialdehyde -> NAD + L-Homoserine | cytosol | 1.1.1.3 | mmp1702 | -
rxn06493_c0: dihydrolipoylprotein:NAD+ oxidoreductase | NAD + Dihydrolipolprotein <-> H + NADH + Lipoylprotein | cytosol | 1.8.1.4 | mmp1332 | -
rxn00274_c0: Succinyl-CoA:glycine C-succinyl-transferase(decarboxylating) | CoA + L-2-Amino-acetoacetate -> Acetyl-CoA + Glycine | cytosol | 2.3.1.29, 2.3.1.37 | mmp1574 | -

Genes: mmp1702, mmp1588, mmp0870, mmp0135, mmp1002, mmp1003, mmp0295, mmp1017, mmp1391, mmp1332, mmp0542, mmp0541, mmp0391, mmp1574